Methane metabolism in Alistipes sp. HGB5
Subsystem of 908612.0 (lanl/friendlyNets), a genome-scale metabolic model of Alistipes sp. HGB5. It holds 3 reactions and 3 genes.
The model file names no subsystems; reactions are grouped by the subsystem or pathway that their identifiers have in BiGG, VMH, KEGG or MetaCyc, so a group may be only a fragment of its pathway.

- D-fructose-6-phosphate + ATP -> D-fructose-1,6-bisphosphate + ADP + H+ in the cytosol. ATP:D-fructose-6-phosphate 1-phosphotransferase (EC 2.7.1.11), encoded by EFR57868.1.
- D-fructose-1,6-bisphosphate <-> Glycerone-phosphate + Glyceraldehyde3-phosphate in the cytosol. D-fructose-1,6-bisphosphate D-glyceraldehyde-3-phosphate-lyase (glycerone-phosphate-forming) (EC 4.1.2.13), encoded by EFR57117.1 or EFR58580.1.
- Formaldehyde + GSH <-> S-(Hydroxymethyl)glutathione in the cytosol. S-(hydroxymethyl)glutathione synthase (EC 4.4.1.22), no gene assigned.

Genes: EFR57868.1, EFR57117.1, EFR58580.1